One subsystem of Penicillium chrysogenum genome-scale model (SysBioChalmers/RAVEN), a genome-scale metabolic model of Penicillium chrysogenum: 24 reactions.

reaction | equation | compartment | EC | gene rule | PMID
peroxisomal fatty-acyl coenzyme A oxidase | icosanoyl-CoA + O2 -> H2O2 + trans-C20-2-enoyl-CoA | peroxisome | 1.3.3.6 | - | -
enoyl-CoA hydratase | H2O + trans-C20-2-enoyl-CoA -> 3-hydroxyicosanoyl-CoA | peroxisome | 4.2.1.17 | - | -
3-hydroxyacyl-CoA dehydrogenase | 3-hydroxyicosanoyl-CoA + NAD(+) -> 3-oxoicosanoyl-CoA + NADH | peroxisome | 1.1.1.35 | - | -
acetyl-CoA C-acyltransferase | 3-oxoicosanoyl-CoA + CoA -> acetyl-CoA + stearoyl-CoA | peroxisome | 2.3.1.16 | - | -
peroxisomal fatty-acyl coenzyme A oxidase | O2 + stearoyl-CoA -> H2O2 + trans-octadec-2-enoyl-CoA | peroxisome | 1.3.3.6 | - | -
enoyl-CoA hydratase | H2O + trans-octadec-2-enoyl-CoA -> 3-hydroxystearoyl-CoA | peroxisome | 4.2.1.17 | - | -
3-hydroxyacyl-CoA dehydrogenase | 3-hydroxystearoyl-CoA + NAD(+) -> 3-oxostearoyl-CoA + NADH | peroxisome | 1.1.1.35 | - | -
acetyl-CoA C-acyltransferase | 3-oxostearoyl-CoA + CoA -> acetyl-CoA + palmitoyl-CoA | peroxisome | 2.3.1.16 | - | -
peroxisomal fatty-acyl coenzyme A oxidase | O2 + palmitoyl-CoA -> H2O2 + trans-hexadec-2-enoyl-CoA | peroxisome | 1.3.3.6 | - | -
enoyl-CoA hydratase | H2O + trans-hexadec-2-enoyl-CoA -> 3-hydroxypalmitoyl-CoA | peroxisome | 4.2.1.17 | - | -
3-hydroxyacyl-CoA dehydrogenase | 3-hydroxypalmitoyl-CoA + NAD(+) -> 3-oxopalmitoyl-CoA + NADH | peroxisome | 1.1.1.35 | - | -
acetyl-CoA C-acyltransferase | 3-oxopalmitoyl-CoA + CoA -> acetyl-CoA + myristoyl-CoA | peroxisome | 2.3.1.16 | - | -
peroxisomal fatty-acyl coenzyme A oxidase | myristoyl-CoA + O2 -> H2O2 + trans-tetradec-2-enoyl-CoA | peroxisome | 1.3.3.6 | - | -
enoyl-CoA hydratase | H2O + trans-tetradec-2-enoyl-CoA -> 3-hydroxymyristoyl-CoA | peroxisome | 4.2.1.17 | - | -
3-hydroxyacyl-CoA dehydrogenase | 3-hydroxymyristoyl-CoA + NAD(+) -> 3-oxomyristoyl-CoA + NADH | peroxisome | 1.1.1.35 | - | -
acetyl-CoA C-acyltransferase | 3-oxomyristoyl-CoA + CoA -> acetyl-CoA + lauroyl-CoA | peroxisome | 2.3.1.16 | - | -
peroxisomal fatty-acyl coenzyme A oxidase | lauroyl-CoA + O2 -> H2O2 + trans-dodec-2-enoyl-CoA | peroxisome | 1.3.3.6 | - | -
enoyl-CoA hydratase | H2O + trans-dodec-2-enoyl-CoA -> 3-hydroxylauroyl-CoA | peroxisome | 4.2.1.17 | - | -
3-hydroxyacyl-CoA dehydrogenase | 3-hydroxylauroyl-CoA + NAD(+) -> 3-oxolauroyl-CoA + NADH | peroxisome | 1.1.1.35 | - | -
acetyl-CoA C-acyltransferase | 3-oxolauroyl-CoA + CoA -> acetyl-CoA + decanoyl-CoA | peroxisome | 2.3.1.16 | - | -
peroxisomal fatty-acyl coenzyme A oxidase | decanoyl-CoA + O2 -> H2O2 + trans-dec-2-enoyl-CoA | peroxisome | 1.3.3.6 | - | -
enoyl-CoA hydratase | H2O + trans-dec-2-enoyl-CoA -> 3-hydroxydecanoyl-CoA | peroxisome | 4.2.1.17 | - | -
3-hydroxyacyl-CoA dehydrogenase | 3-hydroxydecanoyl-CoA + NAD(+) -> 3-oxodecanoyl-CoA + NADH | peroxisome | 1.1.1.35 | - | -
acetyl-CoA C-acyltransferase | 3-oxodecanoyl-CoA + CoA -> acetyl-CoA + octanoyl-CoA | peroxisome | 2.3.1.16 | - | -

Subsystem: Peroxisomal beta oxidation (even)